Phenylalanine metabolism - Gordonia sp. NB41Y
KEGG pathway gon00360
Organism: Gordonia sp. NB41Y (Prokaryotes > Bacteria > Actinomycetota > Gordonia)
Genes are placed on KEGG's reference pathway by orthology. The organism may not use every step.
Only part of this genome's gene assignments is listed here.
Class: Metabolism > Amino acid metabolism

Reactions
- 4-Hydroxy-2-oxopentanoate => Acetaldehyde. Acetaldehyde + Pyruvate <=> 4-Hydroxy-2-oxopentanoate (R00750, EC 4.1.3.39). Catalysed by 4-hydroxy 2-oxovalerate aldolase: dmpG (Q9K23_04870), dmpG (Q9K23_14155), dmpG (Q9K23_17865).
- Phenylacetic acid => Phenylacetyl-CoA. ATP + Phenylacetic acid + CoA <=> AMP + Diphosphate + Phenylacetyl-CoA (R02539, EC 6.2.1.30). Catalysed by phenylacetate-CoA ligase: paaK (Q9K23_17010).
- Phenylacetyl-CoA => 2-(1,2-Epoxy-1,2-dihydrophenyl)acetyl-CoA. Phenylacetyl-CoA + Oxygen + NADPH + H+ <=> 2-(1,2-Epoxy-1,2-dihydrophenyl)acetyl-CoA + H2O + NADP+ (R09838, EC 1.14.13.149). Catalysed by ring-1,2-phenylacetyl-CoA epoxidase subunit PaaA: paaA (Q9K23_16985); ring-1,2-phenylacetyl-CoA epoxidase subunit PaaB: paaB (Q9K23_16990).
- L-Phenylalanine => 2-Phenylacetamide. L-Phenylalanine + Oxygen <=> 2-Phenylacetamide + CO2 (R00698, EC 1.11.1.21). Catalysed by catalase-peroxidase: katG (Q9K23_24875).
